Transport, extracellular in Enterococcus casseliflavus ATCC 12755 (part 1 of 2)
Subsystem of AGORA 1.03 Enterococcus casseliflavus ATCC 12755, a genome-scale metabolic model of Enterococcus casseliflavus ATCC 12755. It holds 160 reactions and 229 genes.

reaction | equation | compartment | EC | gene rule | PMID
1,2 diacylglycerol transport (extracellular to cytoplasm, n-C18:0) | 1,2-Diacyl-sn-glycerol (dioctadecanoyl, n-C18:0) [extracellular space] -> 1,2-Diacyl-sn-glycerol (dioctadecanoyl, n-C18:0) [cytosol] | several | - | - | -
4-aminobenzoic acid transport via proton symport | 4-Aminobenzoate [extracellular space] + H+ [extracellular space] -> 4-Aminobenzoate [cytosol] + H+ [cytosol] | several | - | - | -
4-Hydroxybenzoate transport via proton symport | 4-hydroxybenzoate [extracellular space] + H+ [extracellular space] <-> 4-hydroxybenzoate [cytosol] + H+ [cytosol] | several | - | - | -
Acetaldehyde Reversible Transport | acetaldehyde [extracellular space] <-> acetaldehyde [cytosol] | several | - | - | -
acgam[c] transport via proton symport | N-acetyl-D-glucosamine [extracellular space] + H+ [extracellular space] <-> N-acetyl-D-glucosamine [cytosol] + H+ [cytosol] | several | - | - | -
N-Acetyl-D-glucosamine transport via PEP:Pyr PTS | N-acetyl-D-glucosamine [extracellular space] + Phosphoenolpyruvate [cytosol] -> N-acetyl-D-glucosamine 6-phosphate(2-) [cytosol] + pyruvate [cytosol] | several | - | g.3600.peg.130 and unknown genes | -
Acetate Reversible Transport via Proton Symport | acetate [extracellular space] + H+ [extracellular space] <-> acetate [cytosol] + H+ [cytosol] | several | - | - | -
adenine transport in via proton symport, reversible | Adenine [extracellular space] + H+ [extracellular space] <-> Adenine [cytosol] + H+ [cytosol] | several | - | - | -
Adenosylcobalamin transport via ABC system | Adenosylcobalamin [extracellular space] + ATP [cytosol] + H2O [cytosol] -> Adenosylcobalamin [cytosol] + ADP [cytosol] + H+ [cytosol] + phosphate [cytosol] | several | - | g.3600.peg.2916 and g.3600.peg.2413 and unknown gene | -
L-alanyl-L-aspartate transport via ABC system | L-alanyl-L-aspartate [extracellular space] + ATP [cytosol] + H2O [cytosol] -> ADP [cytosol] + L-alanyl-L-aspartate [cytosol] + H+ [cytosol] + phosphate [cytosol] | several | - | (g.3600.peg.3346 or g.3600.peg.968 or g.3600.peg.2224) or (g.3600.peg.2014 or g.3600.peg.212) or (g.3600.peg.174 or g.3600.peg.2156) or (g.3600.peg.3315 or g.3600.peg.2364 or g.3600.peg.2019 or g.3600.peg.1608 or g.3600.peg.2756 or g.3600.peg.3294 or g.3600.peg.2546 or g.3600.peg.101 or g.3600.peg.1214 or g.3600.peg.584) | -
L-alanyl-L-glutamine transport via ABC system | L-alanyl-L-glutamine [extracellular space] + ATP [cytosol] + H2O [cytosol] -> ADP [cytosol] + L-alanyl-L-glutamine [cytosol] + H+ [cytosol] + phosphate [cytosol] | several | - | (g.3600.peg.3346 or g.3600.peg.2224 or g.3600.peg.968) or (g.3600.peg.212 or g.3600.peg.2014) or (g.3600.peg.2156 or g.3600.peg.174) or (g.3600.peg.584 or g.3600.peg.1214 or g.3600.peg.101 or g.3600.peg.2546 or g.3600.peg.3294 or g.3600.peg.2756 or g.3600.peg.1608 or g.3600.peg.2019 or g.3600.peg.2364 or g.3600.peg.3315) | -
L-alanyl-L-glutamate transport via ABC system | L-alanyl-L-glutamate [extracellular space] + ATP [cytosol] + H2O [cytosol] -> ADP [cytosol] + L-alanyl-L-glutamate [cytosol] + H+ [cytosol] + phosphate [cytosol] | several | - | (g.3600.peg.3346 or g.3600.peg.968 or g.3600.peg.2224) or (g.3600.peg.212 or g.3600.peg.2014) or (g.3600.peg.2156 or g.3600.peg.174) or (g.3600.peg.3315 or g.3600.peg.1608 or g.3600.peg.2364 or g.3600.peg.2019 or g.3600.peg.2756 or g.3600.peg.1214 or g.3600.peg.101 or g.3600.peg.3294 or g.3600.peg.2546 or g.3600.peg.584) | -
L-alanylglycine transport via ABC system | L-alanylglycine [extracellular space] + ATP [cytosol] + H2O [cytosol] -> ADP [cytosol] + L-alanylglycine [cytosol] + H+ [cytosol] + phosphate [cytosol] | several | - | (g.3600.peg.3346 or g.3600.peg.2224 or g.3600.peg.968) or (g.3600.peg.2014 or g.3600.peg.212) or (g.3600.peg.174 or g.3600.peg.2156) or (g.3600.peg.3315 or g.3600.peg.2364 or g.3600.peg.2019 or g.3600.peg.1608 or g.3600.peg.2546 or g.3600.peg.3294 or g.3600.peg.1214 or g.3600.peg.101 or g.3600.peg.2756 or g.3600.peg.584) | -
L-alanyl-L-histidine transport via ABC system | L-alanyl-L-histidine [extracellular space] + ATP [cytosol] + H2O [cytosol] -> ADP [cytosol] + L-alanyl-L-histidine [cytosol] + H+ [cytosol] + phosphate [cytosol] | several | - | (g.3600.peg.3346 or g.3600.peg.968 or g.3600.peg.2224) or (g.3600.peg.212 or g.3600.peg.2014) or (g.3600.peg.2156 or g.3600.peg.174) or (g.3600.peg.2546 or g.3600.peg.3294 or g.3600.peg.1214 or g.3600.peg.101 or g.3600.peg.2756 or g.3600.peg.584 or g.3600.peg.3315 or g.3600.peg.2019 or g.3600.peg.2364 or g.3600.peg.1608) | -
L-alanyl-L-leucine transport via ABC system | L-alanyl-L-leucine [extracellular space] + ATP [cytosol] + H2O [cytosol] -> ADP [cytosol] + L-alanyl-L-leucine [cytosol] + H+ [cytosol] + phosphate [cytosol] | several | - | (g.3600.peg.3346 or g.3600.peg.2224 or g.3600.peg.968) or (g.3600.peg.2014 or g.3600.peg.212) or (g.3600.peg.2156 or g.3600.peg.174) or (g.3600.peg.1608 or g.3600.peg.2364 or g.3600.peg.2019 or g.3600.peg.3315 or g.3600.peg.584 or g.3600.peg.1214 or g.3600.peg.101 or g.3600.peg.3294 or g.3600.peg.2546 or g.3600.peg.2756) | -
L-alanyl-L-threonine transport via ABC system | L-alanyl-L-threonine [extracellular space] + ATP [cytosol] + H2O [cytosol] -> ADP [cytosol] + L-alanyl-L-threonine [cytosol] + H+ [cytosol] + phosphate [cytosol] | several | - | (g.3600.peg.3346 or g.3600.peg.968 or g.3600.peg.2224) or (g.3600.peg.212 or g.3600.peg.2014) or (g.3600.peg.174 or g.3600.peg.2156) or (g.3600.peg.3315 or g.3600.peg.1608 or g.3600.peg.2364 or g.3600.peg.2019 or g.3600.peg.2756 or g.3600.peg.1214 or g.3600.peg.101 or g.3600.peg.3294 or g.3600.peg.2546 or g.3600.peg.584) | -
L-Alanine Reversible Transport via Proton Symport | L-alanine [extracellular space] + H+ [extracellular space] <-> L-alanine [cytosol] + H+ [cytosol] | several | - | - | -
arbutin transport via PEP:Pyr PTS | Arbutin [extracellular space] + Phosphoenolpyruvate [cytosol] -> Arbutin 6-phosphate [cytosol] + pyruvate [cytosol] | several | - | unknown gene and (g.3600.peg.2796 or g.3600.peg.2895 or g.3600.peg.1272 or g.3600.peg.3321 or g.3600.peg.2027 or g.3600.peg.3044 or g.3600.peg.1016 or g.3600.peg.3147 or g.3600.peg.3118 or g.3600.peg.2878 or g.3600.peg.2765 or g.3600.peg.3175 or g.3600.peg.3324 or g.3600.peg.633) and g.3600.peg.130 and (g.3600.peg.2796 or g.3600.peg.2895 or g.3600.peg.1272 or g.3600.peg.3321 or g.3600.peg.3147 or g.3600.peg.3118 or g.3600.peg.2878 or g.3600.peg.3175 or g.3600.peg.2765 or g.3600.peg.633 or g.3600.peg.3324 or g.3600.peg.2027 or g.3600.peg.3044 or g.3600.peg.1016) and (g.3600.peg.2027 or g.3600.peg.3044 or g.3600.peg.1016 or g.3600.peg.3118 or g.3600.peg.3147 or g.3600.peg.2878 or g.3600.peg.3175 or g.3600.peg.2765 or g.3600.peg.633 or g.3600.peg.3324 or g.3600.peg.2796 or g.3600.peg.2895 or g.3600.peg.1272 or g.3600.peg.3321) | -
L-arabinose transport via ABC system | L-arabinose [extracellular space] + ATP [cytosol] + H2O [cytosol] -> ADP [cytosol] + L-arabinose [cytosol] + H+ [cytosol] + phosphate [cytosol] | several | 3.6.3.17 | (g.3600.peg.3362 and g.3600.peg.3238 and (g.3600.peg.2077 or g.3600.peg.2157 or g.3600.peg.3197)) or g.3600.peg.120 or g.3600.peg.251 or g.3600.peg.73 or g.3600.peg.545 | -
L arginine transport in via proton symport | L-argininium(1+) [extracellular space] + H+ [extracellular space] -> L-argininium(1+) [cytosol] + H+ [cytosol] | several | - | - | -
Y+Lat2 Utilized Transport | L-argininium(1+) [extracellular space] + Ornithine [cytosol] <-> L-argininium(1+) [cytosol] + Ornithine [extracellular space] | several | - | g.3600.peg.2502 | -
arsenobetaine transport in via ABC system | Arsenobetaine [extracellular space] + ATP [cytosol] + H2O [cytosol] -> ADP [cytosol] + Arsenobetaine [cytosol] + H+ [cytosol] + phosphate [cytosol] | several | - | g.3600.peg.2441 and g.3600.peg.2642 and g.3600.peg.2642 | -
L-asparagine reversible transport via proton symport | L-asparagine [extracellular space] + H+ [extracellular space] <-> L-asparagine [cytosol] + H+ [cytosol] | several | - | - | -
L-aspartate reversible transport via proton symport | L-aspartate(1-) [extracellular space] + H+ [extracellular space] <-> L-aspartate(1-) [cytosol] + H+ [cytosol] | several | - | - | -
Biotin transport via ABC system | ATP [cytosol] + Biotin [extracellular space] + H2O [cytosol] -> ADP [cytosol] + Biotin [cytosol] + H+ [cytosol] + phosphate [cytosol] | several | - | g.3600.peg.414 | -
Calcium transport via proton antiport, irreversible | calcium(2+) [extracellular space] + H+ [cytosol] -> calcium(2+) [cytosol] + H+ [extracellular space] | several | - | unknown gene | -
Cob(1)alamin transport via ABC system | ATP [cytosol] + Cob(I)alamin [extracellular space] + H2O [cytosol] -> ADP [cytosol] + Cob(I)alamin [cytosol] + H+ [cytosol] + phosphate [cytosol] | several | 3.6.3.33 | g.3600.peg.2413 and unknown genes and g.3600.peg.2916 | -
Cob(II)alamin transport via ABC system | ATP [cytosol] + Cob(II)alamin [extracellular space] + H2O [cytosol] -> ADP [cytosol] + Cob(II)alamin [cytosol] + H+ [cytosol] + phosphate [cytosol] | several | - | g.3600.peg.2916 and g.3600.peg.2413 and unknown gene | -
cadmium transport out via ABC system | ATP [cytosol] + Cadmium [cytosol] + H2O [cytosol] -> ADP [cytosol] + Cadmium [extracellular space] + H+ [cytosol] + phosphate [cytosol] | several | 3.6.3.3, 3.6.3.46 | g.3600.peg.1148 or g.3600.peg.2149 or g.3600.peg.2485 or g.3600.peg.1262 or g.3600.peg.368 or g.3600.peg.2247 or g.3600.peg.2332 or g.3600.peg.2620 | -
cellobiose transport via PEPPyr PTS | cellobiose [extracellular space] + Phosphoenolpyruvate [cytosol] -> 6-Phospho-beta-D-glucosyl-(1,4)-D-glucose [cytosol] + pyruvate [cytosol] | several | - | ((g.3600.peg.2032 or g.3600.peg.2318 or g.3600.peg.3151 or g.3600.peg.3263 or g.3600.peg.1661 or g.3600.peg.3134 or g.3600.peg.128 or g.3600.peg.61 or g.3600.peg.1861 or g.3600.peg.634 or g.3600.peg.1117 or g.3600.peg.3014 or g.3600.peg.1749 or g.3600.peg.3242 or g.3600.peg.1553 or g.3600.peg.1186 or g.3600.peg.3402 or g.3600.peg.1944 or g.3600.peg.0 or g.3600.peg.3279 or g.3600.peg.406 or g.3600.peg.1970 or g.3600.peg.702 or g.3600.peg.1735) and (g.3600.peg.1022 or g.3600.peg.1872 or g.3600.peg.2710)) or (g.3600.peg.310 or g.3600.peg.1354 or g.3600.peg.1264 or g.3600.peg.1252 or g.3600.peg.451 or g.3600.peg.2335) | -
L-cysteinylglycine transport via ABC system | ATP [cytosol] + L-cysteinylglycine [extracellular space] + H2O [cytosol] -> ADP [cytosol] + L-cysteinylglycine [cytosol] + H+ [cytosol] + phosphate [cytosol] | several | - | (g.3600.peg.2224 or g.3600.peg.968 or g.3600.peg.3346) or (g.3600.peg.2014 or g.3600.peg.212) or (g.3600.peg.2156 or g.3600.peg.174) or (g.3600.peg.3315 or g.3600.peg.2364 or g.3600.peg.2019 or g.3600.peg.1608 or g.3600.peg.2546 or g.3600.peg.3294 or g.3600.peg.1214 or g.3600.peg.101 or g.3600.peg.2756 or g.3600.peg.584) | -
choline transport via ABC system | ATP [cytosol] + Choline [extracellular space] + H2O [cytosol] -> ADP [cytosol] + Choline [cytosol] + H+ [cytosol] + phosphate [cytosol] | several | - | g.3600.peg.895 and g.3600.peg.265 and g.3600.peg.64 and g.3600.peg.807 | -
Choline ABC transport | ATP [cytosol] + Choline sulfate [extracellular space] + H2O [cytosol] -> ADP [cytosol] + Choline sulfate [cytosol] + H+ [cytosol] + phosphate [cytosol] | several | - | g.3600.peg.807 and g.3600.peg.64 and g.3600.peg.895 and g.3600.peg.265 | -
Chitobiose transport via ABC system | ATP [cytosol] + N,N-diacetylchitobiose [extracellular space] + H2O [cytosol] -> ADP [cytosol] + N,N-diacetylchitobiose [cytosol] + H+ [cytosol] + phosphate [cytosol] | several | - | - | -
CO2 Transporter via Diffusion | CO2 [extracellular space] <-> CO2 [cytosol] | several | - | unknown gene | -
cobalt transport in/out via permease (no H+) | Co2+ [cytosol] <-> Co2+ [extracellular space] | several | - | unknown gene | -
L-carnitine transport via ABC system | ATP [cytosol] + L-Carnitine [extracellular space] + H2O [cytosol] -> ADP [cytosol] + L-Carnitine [cytosol] + H+ [cytosol] + phosphate [cytosol] | several | - | g.3600.peg.265 and g.3600.peg.895 and g.3600.peg.64 and g.3600.peg.807 | -
chromate transport out via proton antiport | chromate [cytosol] + H+ [extracellular space] <-> chromate [extracellular space] + H+ [cytosol] | several | - | g.3600.peg.2311 | -
cytosine transport in via proton symport | cytosine [extracellular space] + H+ [extracellular space] -> cytosine [cytosol] + H+ [cytosol] | several | - | - | -
Crotono-betaine ABC transport | ATP [cytosol] + crotonobetaine [extracellular space] + H2O [cytosol] -> ADP [cytosol] + crotonobetaine [cytosol] + H+ [cytosol] + phosphate [cytosol] | several | - | g.3600.peg.2642 and g.3600.peg.2642 and g.3600.peg.2441 | -
L-cysteine reversible transport via proton symport | L-cysteine [extracellular space] + H+ [extracellular space] <-> L-cysteine [cytosol] + H+ [cytosol] | several | - | - | -
D-Alanine Transport via Proton Symport | D-alanine [extracellular space] + H+ [extracellular space] <-> D-alanine [cytosol] + H+ [cytosol] | several | - | g.3600.peg.736 or (g.3600.peg.736 and unknown gene) | -
M-diaminopimelic acid ABC transport | meso-2,6-Diaminoheptanedioate [extracellular space] + ATP [cytosol] + H2O [cytosol] -> meso-2,6-Diaminoheptanedioate [cytosol] + ADP [cytosol] + H+ [cytosol] + phosphate [cytosol] | several | - | unknown gene | -
deoxycytidine transport in via proton symport reversible | Deoxycytidine [extracellular space] + H+ [extracellular space] <-> Deoxycytidine [cytosol] + H+ [cytosol] | several | - | - | -
d_Serine transport via proton symport | H+ [extracellular space] + D-serine [extracellular space] <-> H+ [cytosol] + D-serine [cytosol] | several | - | g.3600.peg.736 | -
Ethanol Reversible Transport | ethanol [extracellular space] <-> ethanol [cytosol] | several | - | - | -
iron (II) transport via ABC system | ATP [cytosol] + Fe2+ [extracellular space] + H2O [cytosol] -> ADP [cytosol] + Fe2+ [cytosol] + H+ [cytosol] + phosphate [cytosol] | several | - | g.3600.peg.2583 | -
Fe2 NAD oxidoreductase | 2 Fe2+ + H+ + NAD+ <-> 2 Fe3+ + NADH | cytosol | - | g.3600.peg.2400 or g.3600.peg.2091 or g.3600.peg.2970 | -
iron (III) transport via ABC system | ATP [cytosol] + Fe3+ [extracellular space] + H2O [cytosol] -> ADP [cytosol] + Fe3+ [cytosol] + H+ [cytosol] + phosphate [cytosol] | several | 3.6.3.30 | unknown gene | -
Ferrichrome transport via ABC module | ATP [cytosol] + Ferrichrome [extracellular space] + H2O [cytosol] -> ADP [cytosol] + Ferrichrome [cytosol] + H+ [cytosol] + phosphate [cytosol] | several | - | unknown gene and g.3600.peg.1804 and g.3600.peg.1645 | -
Folate transport via proton simport | Folate [extracellular space] + H+ [extracellular space] <-> Folate [cytosol] + H+ [cytosol] | several | - | unknown gene | -
formate transport in via proton symport | Formate [extracellular space] + H+ [extracellular space] <-> Formate [cytosol] + H+ [cytosol] | several | - | - | -
D-fructose transport via PEP:Pyr PTS | D-Fructose [extracellular space] + Phosphoenolpyruvate [cytosol] -> D-Fructose 1-phosphate [cytosol] + pyruvate [cytosol] | several | - | unknown gene and (g.3600.peg.953 or g.3600.peg.1204 or g.3600.peg.2089) and (g.3600.peg.2262 or g.3600.peg.2782 or g.3600.peg.1204 or g.3600.peg.953 or g.3600.peg.2780) and g.3600.peg.130 and (g.3600.peg.1204 or g.3600.peg.953 or g.3600.peg.2670 or g.3600.peg.2337 or g.3600.peg.2959) | -
Galactitol transport via PEP:Pyr PTS | galactitol [extracellular space] + Phosphoenolpyruvate [cytosol] -> Galactitol 1-phosphate [cytosol] + pyruvate [cytosol] | several | - | (g.3600.peg.3336 or g.3600.peg.2509) and unknown gene and g.3600.peg.130 and (g.3600.peg.2393 or g.3600.peg.1358 or g.3600.peg.3388) and (g.3600.peg.2213 or g.3600.peg.3296) | -
D-galactose transport via ABC system | ATP [cytosol] + D-Galactose [extracellular space] + H2O [cytosol] -> ADP [cytosol] + D-Galactose [cytosol] + H+ [cytosol] + phosphate [cytosol] | several | 3.6.3.17 | - | -
D-glucosamine transport via PEP:Pyr PTS | D-Glucosamine [extracellular space] + Phosphoenolpyruvate [cytosol] -> D-Glucosamine 6-phosphate [cytosol] + pyruvate [cytosol] | several | - | unknown gene and g.3600.peg.130 | -
gbbtn[c] ABC transport | ATP [cytosol] + gamma-butyrobetaine [extracellular space] + H2O [cytosol] -> ADP [cytosol] + gamma-butyrobetaine [cytosol] + H+ [cytosol] + phosphate [cytosol] | several | - | g.3600.peg.2642 and g.3600.peg.2642 and g.3600.peg.2441 | -
Glycoaldehydye reversible transport | glycolaldehyde [extracellular space] <-> glycolaldehyde [cytosol] | several | - | - | -
D-gluconate transport via proton symport, reversible | D-gluconate [extracellular space] + H+ [extracellular space] <-> D-gluconate [cytosol] + H+ [cytosol] | several | - | - | -
D-glucose transport via ABC system | ATP [cytosol] + D-glucose [extracellular space] + H2O [cytosol] -> ADP [cytosol] + D-glucose [cytosol] + H+ [cytosol] + phosphate [cytosol] | several | 3.6.3.17 | (g.3600.peg.3238 and (g.3600.peg.2157 or g.3600.peg.3197 or g.3600.peg.2077) and g.3600.peg.3362) or g.3600.peg.120 | -
D-glucose transport via PEP:Pyr PTS | D-glucose [extracellular space] + Phosphoenolpyruvate [cytosol] -> D-Glucose 6-phosphate [cytosol] + pyruvate [cytosol] | several | - | unknown genes and g.3600.peg.130) or ((g.3600.peg.2063 or g.3600.peg.1529 or g.3600.peg.1334 or g.3600.peg.1996 or g.3600.peg.2071) and (g.3600.peg.2071 or g.3600.peg.1996 or g.3600.peg.1529 or g.3600.peg.1334 or g.3600.peg.2063)) | -
L-glutamine reversible transport via proton symport | L-glutamine [extracellular space] + H+ [extracellular space] <-> L-glutamine [cytosol] + H+ [cytosol] | several | - | - | -
4-aminobutyrate/glutamate antiport | 4-Aminobutanoate [cytosol] + L-glutamate(1-) [extracellular space] <-> 4-Aminobutanoate [extracellular space] + L-glutamate(1-) [cytosol] | several | - | g.3600.peg.2715 | -
L-glutamate transport via proton symport, reversible | L-glutamate(1-) [extracellular space] + H+ [extracellular space] <-> L-glutamate(1-) [cytosol] + H+ [cytosol] | several | - | g.3600.peg.2905 | -
Glycyl-L-asparagine transport via ABC system | ATP [cytosol] + Glycyl-L-asparagine [extracellular space] + H2O [cytosol] -> ADP [cytosol] + Glycyl-L-asparagine [cytosol] + H+ [cytosol] + phosphate [cytosol] | several | - | (g.3600.peg.968 or g.3600.peg.2224 or g.3600.peg.3346) or (g.3600.peg.212 or g.3600.peg.2014) or (g.3600.peg.2156 or g.3600.peg.174) or (g.3600.peg.2756 or g.3600.peg.101 or g.3600.peg.1214 or g.3600.peg.3294 or g.3600.peg.2546 or g.3600.peg.584 or g.3600.peg.3315 or g.3600.peg.1608 or g.3600.peg.2019 or g.3600.peg.2364) | -
Glycyl-L-aspartate transport via ABC system | ATP [cytosol] + Glycyl-L-aspartate [extracellular space] + H2O [cytosol] -> ADP [cytosol] + Glycyl-L-aspartate [cytosol] + H+ [cytosol] + phosphate [cytosol] | several | - | (g.3600.peg.3346 or g.3600.peg.2224 or g.3600.peg.968) or (g.3600.peg.2014 or g.3600.peg.212) or (g.3600.peg.174 or g.3600.peg.2156) or (g.3600.peg.3315 or g.3600.peg.2364 or g.3600.peg.2019 or g.3600.peg.1608 or g.3600.peg.2756 or g.3600.peg.3294 or g.3600.peg.2546 or g.3600.peg.1214 or g.3600.peg.101 or g.3600.peg.584) | -
Glycine betaine transport via ABC system | ATP [cytosol] + glycine betaine [extracellular space] + H2O [cytosol] -> ADP [cytosol] + glycine betaine [cytosol] + H+ [cytosol] + phosphate [cytosol] | several | - | (g.3600.peg.2642 and g.3600.peg.2642 and g.3600.peg.2441) or g.3600.peg.894 or g.3600.peg.249 or g.3600.peg.2441 | -
sn-Glycerol 3-phosphate transport via ABC system | ATP [cytosol] + Glycerol 3-phosphate [extracellular space] + H2O [cytosol] -> ADP [cytosol] + Glycerol 3-phosphate [cytosol] + H+ [cytosol] + phosphate [cytosol] | several | 3.6.3.20 | g.3600.peg.2535 | -
Gly-Cys ABC transporter | ATP [cytosol] + Gly-Cys [extracellular space] + H2O [cytosol] -> ADP [cytosol] + Gly-Cys [cytosol] + H+ [cytosol] + phosphate [cytosol] | several | - | (g.3600.peg.3346 or g.3600.peg.2224 or g.3600.peg.968) or (g.3600.peg.212 or g.3600.peg.2014) or (g.3600.peg.2156 or g.3600.peg.174) or (g.3600.peg.1608 or g.3600.peg.2019 or g.3600.peg.2364 or g.3600.peg.3315 or g.3600.peg.584 or g.3600.peg.101 or g.3600.peg.1214 or g.3600.peg.3294 or g.3600.peg.2546 or g.3600.peg.2756) | -
Glycerol Transport via Channel | Glycerol [cytosol] <-> Glycerol [extracellular space] | several | - | g.3600.peg.2791 | -
Glycyl-L-glutamine transport via ABC system | ATP [cytosol] + Glycyl-L-glutamine [extracellular space] + H2O [cytosol] -> ADP [cytosol] + Glycyl-L-glutamine [cytosol] + H+ [cytosol] + phosphate [cytosol] | several | - | (g.3600.peg.3346 or g.3600.peg.968 or g.3600.peg.2224) or (g.3600.peg.212 or g.3600.peg.2014) or (g.3600.peg.174 or g.3600.peg.2156) or (g.3600.peg.584 or g.3600.peg.2756 or g.3600.peg.3294 or g.3600.peg.2546 or g.3600.peg.1214 or g.3600.peg.101 or g.3600.peg.2019 or g.3600.peg.2364 or g.3600.peg.1608 or g.3600.peg.3315) | -
Glycyl-L-glutamate transport via ABC system | ATP [cytosol] + Glycyl-L-glutamate [extracellular space] + H2O [cytosol] -> ADP [cytosol] + Glycyl-L-glutamate [cytosol] + H+ [cytosol] + phosphate [cytosol] | several | - | (g.3600.peg.3346 or g.3600.peg.2224 or g.3600.peg.968) or (g.3600.peg.212 or g.3600.peg.2014) or (g.3600.peg.2156 or g.3600.peg.174) or (g.3600.peg.1608 or g.3600.peg.2019 or g.3600.peg.2364 or g.3600.peg.3315 or g.3600.peg.584 or g.3600.peg.1214 or g.3600.peg.101 or g.3600.peg.2546 or g.3600.peg.3294 or g.3600.peg.2756) | -
Transport of Glycylleucine by the Apical Pept1 Amino Acid Transporters | Glycylleucine [extracellular space] + H+ [extracellular space] -> Glycylleucine [cytosol] + H+ [cytosol] | several | - | (g.3600.peg.2224 or g.3600.peg.968 or g.3600.peg.3346) or (g.3600.peg.212 or g.3600.peg.2014) or (g.3600.peg.174 or g.3600.peg.2156) or (g.3600.peg.3315 or g.3600.peg.1608 or g.3600.peg.2364 or g.3600.peg.2019 or g.3600.peg.101 or g.3600.peg.1214 or g.3600.peg.2546 or g.3600.peg.3294 or g.3600.peg.2756 or g.3600.peg.584) | -
Glycyl-L-methionine transport via ABC system | ATP [cytosol] + Glycyl-L-methionine [extracellular space] + H2O [cytosol] -> ADP [cytosol] + Glycyl-L-methionine [cytosol] + H+ [cytosol] + phosphate [cytosol] | several | - | (g.3600.peg.3346 or g.3600.peg.2224 or g.3600.peg.968) or (g.3600.peg.212 or g.3600.peg.2014) or (g.3600.peg.174 or g.3600.peg.2156) or (g.3600.peg.3315 or g.3600.peg.2019 or g.3600.peg.2364 or g.3600.peg.1608 or g.3600.peg.2756 or g.3600.peg.3294 or g.3600.peg.2546 or g.3600.peg.1214 or g.3600.peg.101 or g.3600.peg.584) | -
Glycyl-L-phenylalanine transport via ABC system | ATP [cytosol] + Glycylphenylalanine [extracellular space] + H2O [cytosol] -> ADP [cytosol] + Glycylphenylalanine [cytosol] + H+ [cytosol] + phosphate [cytosol] | several | - | (g.3600.peg.968 or g.3600.peg.2224 or g.3600.peg.3346) or (g.3600.peg.212 or g.3600.peg.2014) or (g.3600.peg.174 or g.3600.peg.2156) or (g.3600.peg.3315 or g.3600.peg.1608 or g.3600.peg.2019 or g.3600.peg.2364 or g.3600.peg.1214 or g.3600.peg.101 or g.3600.peg.3294 or g.3600.peg.2546 or g.3600.peg.2756 or g.3600.peg.584) | -